KBase model GCF_000014185.1: Pentose and glucuronate interconversions
Organism: Rubrobacter xylanophilus DSM 9941
4 reactions and 5 genes.
The model file names no subsystems; reactions are grouped by the subsystem or pathway that their identifiers have in BiGG, VMH, KEGG or MetaCyc, so a group may be only a fragment of its pathway.

1. D-xylose aldose-ketose-isomerase, EC 5.3.1.5
   Xylose <=> D-Lyxulose  (cytosol)
   Genes: RXYL_RS02025

2. ATP:D-xylulose 5-phosphotransferase, EC 2.7.1.17
   ATP + D-Lyxulose <=> ADP + H+ + D-Xylulose5-phosphate  (cytosol)
   Genes: RXYL_RS15140 and RXYL_RS02030

3. ATP:L-xylulose 1-phosphotransferase, EC 2.7.1.5
   ATP + L-Lyxulose <=> ADP + H+ + L-Xylulose 1-phosphate  (cytosol)
   Genes: RXYL_RS08580

4. D-altronate hydro-lyase (2-dehydro-3-deoxy-D-gluconate-forming), EC 4.2.1.7
   D-Altronate => H2O + 2-keto-3-deoxygluconate  (cytosol)
   Genes: RXYL_RS12920

Genes: RXYL_RS15140, RXYL_RS02030, RXYL_RS02025, RXYL_RS08580, RXYL_RS12920